Murein Biosynthesis in Bacillus megaterium MSP20 1
Subsystem of EMBL GEMs Bacillus megaterium MSP20 1, a genome-scale metabolic model of Bacillus megaterium MSP20 1. It holds 12 reactions and 8 genes.
The model file names no subsystems; reactions are grouped by the subsystem or pathway that their identifiers have in BiGG, VMH, KEGG or MetaCyc, so a group may be only a fragment of its pathway.

reaction | equation | compartment | EC | gene rule | PMID
N-Acetylneuraminate pyruvate-lyase | N-Acetyl-D-mannosamine + H2O + Phosphoenolpyruvate → N-Acetylneuraminate + Phosphate | cytosol | 2.5.1.56 | WP_026679941.1 | -
Murein D,D-carboxypeptidase (murein5p3p) (periplasm) | H2O + Two linked disacharide pentapeptide and tripeptide murein units (uncrosslinked, middle of chain) → D-Alanine + Two linked disacharide tetrapeptide and tripeptide murein units (uncrosslinked, middle of chain) | periplasm | 3.4.16.4 | WP_026680131.1 or WP_051388378.1 | -
Murein L,D-carboxypeptidase (murein4p3p) (periplasm) | H2O + Two linked disacharide tetrapeptide and tripeptide murein units (uncrosslinked, middle of chain) → D-Alanine + Two linked disacharide tripeptide murein units (uncrosslinked, middle of chain) | periplasm | 3.4.17.13 | - | -
Murein polymerizing transglycosylase | 2 Undecaprenyl-diphospho-N-acetylmuramoyl-(N-acetylglucosamine)-L-ala-D-glu-meso-2,6-diaminopimeloyl-D-ala-D-ala [cytosol] → 2 H+ [cytosol] + 2 Undecaprenyl diphosphate [cytosol] + Two linked disacharide pentapeptide murein units (uncrosslinked, middle of chain) [periplasm] | several | - | WP_026680801.1 or WP_034679230.1 | -
Murein crosslinking transpeptidase 1A:(A2pm->D-ala) (periplasm) | Two linked disacharide pentapeptide murein units (uncrosslinked, middle of chain) → D-Alanine + Two disacharide linked murein units, pentapeptide crosslinked tetrapeptide (A2pm->D-ala) (middle of chain) | periplasm | - | WP_026682101.1 or WP_026682934.1 or WP_034678963.1 | -
Murein D,D-carboxypeptidase (murein5px4p) (periplasm) | H2O + Two disacharide linked murein units, pentapeptide crosslinked tetrapeptide (A2pm->D-ala) (middle of chain) → D-Alanine + Two disacharide linked murein units, tetrapeptide corsslinked tetrapeptide (A2pm->D-ala) (middle of chain) | periplasm | 3.4.16.4 | WP_026680131.1 or WP_051388378.1 | -
Murein crosslinking transpeptidase 1B:(A2pm->A2pm) (periplasm) | Two linked disacharide pentapeptide murein units (uncrosslinked, middle of chain) → D-Alanyl-D-alanine + Two disacharide linked murein units, pentapeptide corsslinked tripeptide (A2pm->A2pm) (middle of chain) | periplasm | - | WP_026682101.1 | -
Murein D,D-carboxypeptidase (murein5p5p) (periplasm) | H2O + Two linked disacharide pentapeptide murein units (uncrosslinked, middle of chain) → D-Alanine + Two linked disacharide pentapeptide and tetrapeptide murein units (uncrosslinked, middle of chain) | periplasm | 3.4.16.4 | WP_026680131.1 or WP_051388378.1 | -
Murein D,D-carboxypeptidase (murein5p4p) (periplasm) | H2O + Two linked disacharide pentapeptide and tetrapeptide murein units (uncrosslinked, middle of chain) → D-Alanine + Two linked disacharide tetrapeptide murein units (uncrosslinked, middle of chain) | periplasm | 3.4.16.4 | WP_026680131.1 or WP_051388378.1 | -
Murein polymerizing transglycosylase 2 (three linked units) | Undecaprenyl-diphospho-N-acetylmuramoyl-(N-acetylglucosamine)-L-ala-D-glu-meso-2,6-diaminopimeloyl-D-ala-D-ala [cytosol] + Two linked disacharide pentapeptide murein units (uncrosslinked, middle of chain) [periplasm] → H+ [cytosol] + Undecaprenyl diphosphate [cytosol] + Three linked disacharide pentapeptide murein units (uncrosslinked, middle of chain) [periplasm] | several | - | - | -
Murein crosslinking transpeptidase 1A:(A2pm->D-ala) (periplasm) | Three linked disacharide pentapeptide murein units (uncrosslinked, middle of chain) → 2 D-Alanine + Three disacharide linked murein units (pentapeptide crosslinked tetrapeptide (A2pm->D-ala) tetrapeptide corsslinked tetrapeptide (A2pm->D-ala)) (middle of chain) | periplasm | - | WP_026682101.1 or WP_026682934.1 or WP_034678963.1 | -
Murein D,D-carboxypeptidase (murein5px4px4p) (periplasm) | H2O + Three disacharide linked murein units (pentapeptide crosslinked tetrapeptide (A2pm->D-ala) tetrapeptide corsslinked tetrapeptide (A2pm->D-ala)) (middle of chain) → D-Alanine + Three disacharide linked murein units (tetrapeptide crosslinked tetrapeptide (A2pm->D-ala) & tetrapeptide corsslinked tetrapeptide (A2pm->D-ala)) (middle of chain) | periplasm | 3.4.16.4 | WP_026680131.1 or WP_051388378.1 | -